Fatty acid elongation in Yarrowia lipolytica
Subsystem of v4.1.2 (Halion1/dFBA-Y.lipo), a genome-scale metabolic model of Yarrowia lipolytica. It holds 42 reactions and 7 genes.

reaction | equation | compartment | EC | gene rule | PMID
y000844: peroxisomal acyl-CoA thioesterase | decanoyl-CoA + H2O -> CoA + decanoate + H+ | peroxisome | 3.1.2.2 | YALI0F14729g | 10092594
y000845: peroxisomal acyl-CoA thioesterase | H2O + lauroyl-CoA -> CoA + H+ + laurate | peroxisome | 3.1.2.2 | YALI0F14729g | 10092594
y000847: peroxisomal acyl-CoA thioesterase | H2O + palmitoyl-CoA -> CoA + H+ + palmitate | peroxisome | 3.1.2.2 | YALI0F14729g | 10092594
y000848: peroxisomal acyl-CoA thioesterase | H2O + myristoyl-CoA -> CoA + H+ + myristate | peroxisome | 3.1.2.2 | YALI0F14729g | 10092594
y000849: peroxisomal acyl-CoA thioesterase | H2O + stearoyl-CoA -> CoA + H+ + stearate | peroxisome | 3.1.2.2 | YALI0F14729g | 10092594
y000850: peroxisomal acyl-CoA thioesterase | H2O + octanoyl-CoA -> CoA + H+ + octanoate | peroxisome | 3.1.2.2 | YALI0F14729g | 10092594
y002151: enoyl-ACP reductase (butanoyl-ACP) | H+ + NADPH + trans-but-2-enoyl-ACP -> NADP(+) + butanoyl-ACP | mitochondrion | 1.3.1.104 | YALI0C19624g | 11509667
y002152: enoyl-ACP reductase (hexanoyl-ACP) | H+ + NADPH + trans-hex-2-enoyl-ACP -> NADP(+) + hexanoyl-ACP | mitochondrion | 1.3.1.104 | YALI0C19624g | 11509667
y002153: enoyl-ACP reductase (octanoyl-ACP) | H+ + NADPH + trans-oct-2-enoyl-ACP -> NADP(+) + octanoyl-ACP | mitochondrion | 1.3.1.104 | YALI0C19624g | 11509667
y002154: elongase I (3-oxotetradecanoyl-CoA) | lauroyl-CoA + malonyl-CoA + H+ -> CO2 + CoA + 3-oxotetradecanoyl-CoA | endoplasmic reticulum membrane | 2.3.1.199 | YALI0B20196g | 22345606
y002161: B-ketoacyl-CoA reductase ((S)-3-hydroxytetradecanoyl-CoA) | H+ + 3-oxotetradecanoyl-CoA + NADPH -> NADP(+) + (S)-3-hydroxytetradecanoyl-CoA | endoplasmic reticulum membrane | 1.1.1.330 | YALI0A06787g | 22345606
y002168: B-hydroxyacyl-CoA dehydratase (trans-tetradec-2-enoyl-CoA) | (S)-3-hydroxytetradecanoyl-CoA <-> H2O + trans-tetradec-2-enoyl-CoA | endoplasmic reticulum membrane | 4.2.1.134 | YALI0F11935g | 22345606
y002175: trans-2-enoyl-CoA reductase (n-C14:0CoA) | H+ + NADPH + trans-tetradec-2-enoyl-CoA -> myristoyl-CoA + NADP(+) | endoplasmic reticulum membrane | 1.3.1.93 | YALI0A04983g | 22345606
y002155: elongase I (3-oxopalmitoyl-CoA) | malonyl-CoA + H+ + myristoyl-CoA -> CO2 + CoA + 3-oxopalmitoyl-CoA | endoplasmic reticulum membrane | 2.3.1.199 | YALI0B20196g | 22345606
y002162: B-ketoacyl-CoA reductase ((S)-3-hydroxypalmitoyl-CoA) | H+ + 3-oxopalmitoyl-CoA + NADPH -> NADP(+) + (S)-3-hydroxypalmitoyl-CoA | endoplasmic reticulum membrane | 1.1.1.330 | YALI0A06787g | 22345606
y002169: B-hydroxyacyl-CoA dehydratase (trans-hexadec-2-enoyl-CoA) | (S)-3-hydroxypalmitoyl-CoA <-> H2O + trans-hexadec-2-enoyl-CoA | endoplasmic reticulum membrane | 4.2.1.134 | YALI0F11935g | 22345606
y002176: trans-2-enoyl-CoA reductase (n-C16:0CoA) | H+ + NADPH + trans-hexadec-2-enoyl-CoA -> palmitoyl-CoA + NADP(+) | endoplasmic reticulum membrane | 1.3.1.93 | YALI0A04983g | 22345606
y002156: elongase II (3-oxooctadecanoyl-CoA) | malonyl-CoA + H+ + palmitoyl-CoA -> CO2 + CoA + 3-oxooctadecanoyl-CoA | endoplasmic reticulum membrane | 2.3.1.199 | YALI0B20196g | 22345606
y002163: B-ketoacyl-CoA reductase (3-hydroxyoctadecanoyl-CoA) | H+ + 3-oxooctadecanoyl-CoA + NADPH -> NADP(+) + 3-hydroxyoctadecanoyl-CoA | endoplasmic reticulum membrane | 1.1.1.330 | YALI0A06787g | 22345606
y002170: B-hydroxyacyl-CoA dehydratase (trans-octadec-2-enoyl-CoA) | 3-hydroxyoctadecanoyl-CoA <-> H2O + trans-octadec-2-enoyl-CoA | endoplasmic reticulum membrane | 4.2.1.134 | YALI0F11935g | 22345606
y002177: trans-2-enoyl-CoA reductase (n-C18:0CoA) | H+ + NADPH + trans-octadec-2-enoyl-CoA -> stearoyl-CoA + NADP(+) | endoplasmic reticulum membrane | 1.3.1.93 | YALI0A04983g | 22345606
y002157: elongase II or III (3-oxoicosanoyl-CoA) | malonyl-CoA + H+ + stearoyl-CoA -> CO2 + CoA + 3-oxoicosanoyl-CoA | endoplasmic reticulum membrane | 2.3.1.199 | YALI0B20196g | 22345606
y002164: B-ketoacyl-CoA reductase (3-hydroxyicosanoyl-CoA) | H+ + 3-oxoicosanoyl-CoA + NADPH -> NADP(+) + 3-hydroxyicosanoyl-CoA | endoplasmic reticulum membrane | 1.1.1.330 | YALI0A06787g | 22345606
y002171: B-hydroxyacyl-CoA dehydratase (trans-icos-2-enoyl-CoA) | 3-hydroxyicosanoyl-CoA <-> H2O + trans-icos-2-enoyl-CoA | endoplasmic reticulum membrane | 4.2.1.134 | YALI0F11935g | 22345606
y002178: trans-2-enoyl-CoA reductase (n-C20:0CoA) | H+ + NADPH + trans-icos-2-enoyl-CoA -> icosanoyl-CoA + NADP(+) | endoplasmic reticulum membrane | 1.3.1.93 | YALI0A04983g | 22345606
y002158: elongase II or III (3-oxodocosanoyl-CoA) | malonyl-CoA + H+ + icosanoyl-CoA -> CO2 + CoA + 3-oxodocosanoyl-CoA | endoplasmic reticulum membrane | 2.3.1.199 | YALI0B20196g | 22345606
y002165: B-ketoacyl-CoA reductase (3-hydroxydocosanoyl-CoA) | H+ + 3-oxodocosanoyl-CoA + NADPH -> NADP(+) + 3-hydroxydocosanoyl-CoA | endoplasmic reticulum membrane | 1.1.1.330 | YALI0A06787g | 22345606
y002172: B-hydroxyacyl-CoA dehydratase (trans-docos-2-enoyl-CoA) | 3-hydroxydocosanoyl-CoA <-> H2O + trans-docos-2-enoyl-CoA | endoplasmic reticulum membrane | 4.2.1.134 | YALI0F11935g | 22345606
y002179: trans-2-enoyl-CoA reductase (n-C22:0CoA) | H+ + NADPH + trans-docos-2-enoyl-CoA -> docosanoyl-CoA + NADP(+) | endoplasmic reticulum membrane | 1.3.1.93 | YALI0A04983g | 22345606
y002159: elongase II or III (3-oxotetracosanoyl-CoA) | malonyl-CoA + H+ + docosanoyl-CoA -> CO2 + CoA + 3-oxotetracosanoyl-CoA | endoplasmic reticulum membrane | 2.3.1.199 | YALI0B20196g | 22345606
y002166: B-ketoacyl-CoA reductase (3-hydroxytetracosanoyl-CoA) | H+ + 3-oxotetracosanoyl-CoA + NADPH -> NADP(+) + 3-hydroxytetracosanoyl-CoA | endoplasmic reticulum membrane | 1.1.1.330 | YALI0A06787g | 22345606
y002173: B-hydroxyacyl-CoA dehydratase (trans-tetracos-2-enoyl-CoA) | 3-hydroxytetracosanoyl-CoA <-> H2O + trans-tetracos-2-enoyl-CoA | endoplasmic reticulum membrane | 4.2.1.134 | YALI0F11935g | 22345606
y002180: trans-2-enoyl-CoA reductase (n-C24:0CoA) | H+ + NADPH + trans-tetracos-2-enoyl-CoA -> tetracosanoyl-CoA + NADP(+) | endoplasmic reticulum membrane | 1.3.1.93 | YALI0A04983g | 22345606
y002160: elongase III (3-oxohexacosanoyl-CoA) | malonyl-CoA + H+ + tetracosanoyl-CoA -> CO2 + CoA + 3-oxohexacosanoyl-CoA | endoplasmic reticulum membrane | 2.3.1.199 | YALI0B20196g | 22345606
y002167: B-ketoacyl-CoA reductase ((S)-3-hydroxyhexacosanoyl-CoA) | H+ + 3-oxohexacosanoyl-CoA + NADPH -> NADP(+) + (S)-3-hydroxyhexacosanoyl-CoA | endoplasmic reticulum membrane | 1.1.1.330 | YALI0A06787g | 22345606
y002174: B-hydroxyacyl-CoA dehydratase (trans-hexacos-2-enoyl-CoA) | (S)-3-hydroxyhexacosanoyl-CoA <-> H2O + trans-hexacos-2-enoyl-CoA | endoplasmic reticulum membrane | 4.2.1.134 | YALI0F11935g | 22345606
y002181: trans-2-enoyl-CoA reductase (n-C26:0CoA) | H+ + NADPH + trans-hexacos-2-enoyl-CoA -> NADP(+) + hexacosanoyl-CoA | endoplasmic reticulum membrane | 1.3.1.93 | YALI0A04983g | 22345606
y002232: peroxisomal acyl-CoA thioesterase (4:0) | H2O + butanoyl-CoA -> CoA + H+ + butyrate | peroxisome | 3.1.2.2 | YALI0F14729g | 16490786
y002233: peroxisomal acyl-CoA thioesterase (6:0) | H2O + hexanoyl-CoA -> CoA + H+ + hexanoate | peroxisome | 3.1.2.2 | YALI0F14729g | 16490786
y002234: peroxisomal acyl-CoA thioesterase (16:1) | H2O + palmitoleoyl-CoA -> CoA + H+ + palmitoleate | peroxisome | 3.1.2.2 | YALI0F14729g | 16490786
y002235: peroxisomal acyl-CoA thioesterase (18:1) | H2O + oleoyl-CoA -> CoA + H+ + oleate | peroxisome | 3.1.2.2 | YALI0F14729g | 16490786
y300009: oleoyl-CoA desaturase (n-C18:1CoA - n-C18:2CoA), ER membrane | H+ + oxygen + NADH + oleoyl-CoA -> 2 H2O + NAD + linoleoyl-CoA | endoplasmic reticulum membrane | 1.14.19.1 | YALI0C05951g | -

Genes: YALI0F14729g, YALI0C19624g, YALI0B20196g, YALI0A06787g, YALI0F11935g, YALI0A04983g, YALI0C05951g